One subsystem of AGORA2 Bacillus megaterium QM B1551, a genome-scale metabolic model of Bacillus megaterium QM B1551, version 2.01: 8 reactions and 14 genes.

reaction | equation | compartment | EC | gene rule | PMID
acetyl-CoA C-acyltransferase (butanoyl-CoA) (r) | Acetyl-CoA + Butanoyl-CoA <-> 3-Oxohexanoyl-CoA + CoA | cytosol | 2.3.1.16 | BMQ_RS25100 or (BMQ_RS11580 or BMQ_RS24210 or BMQ_RS21260 or BMQ_RS12170) or (BMQ_RS12170 or BMQ_RS21260 or BMQ_RS24210 or BMQ_RS11580) | -
acetyl-CoA C-acyltransferase (hexanoyl-CoA) (r) | Acetyl-CoA + Hexanoyl-CoA (n-C6:0CoA) <-> 3-Oxooctanoyl-CoA + CoA | cytosol | 2.3.1.16 | BMQ_RS25100 or (BMQ_RS11580 or BMQ_RS24210 or BMQ_RS21260 or BMQ_RS12170) | -
acetyl-CoA C-acyltransferase (octanoyl-CoA) (r) | Acetyl-CoA + Octanoyl-CoA (n-C8:0CoA) <-> 3-Oxodecanoyl-CoA + CoA | cytosol | 2.3.1.16 | BMQ_RS25100 or (BMQ_RS24210 or BMQ_RS11580 or BMQ_RS12170 or BMQ_RS21260) | -
acetyl-CoA C-acyltransferase (decanoyl-CoA) (r) | Acetyl-CoA + Decanoyl-CoA (n-C10:0CoA) <-> 3-Oxododecanoyl-CoA + CoA | cytosol | 2.3.1.16 | BMQ_RS25100 or (BMQ_RS11580 or BMQ_RS24210 or BMQ_RS12170 or BMQ_RS21260) | -
acetyl-CoA C-acyltransferase (dodecanoyl-CoA) (r) | Acetyl-CoA + Dodecanoyl-CoA (n-C12:0CoA) <-> 3-Oxotetradecanoyl-CoA + CoA | cytosol | 2.3.1.16 | BMQ_RS25100 or (BMQ_RS11580 or BMQ_RS24210 or BMQ_RS21260 or BMQ_RS12170) | -
acetyl-CoA C-acyltransferase (tetradecanoyl-CoA) (r) | Acetyl-CoA + Tetradecanoyl-CoA (n-C14:0CoA) <-> 3-oxopalmitoyl-CoA(4-) + CoA | cytosol | 2.3.1.16 | BMQ_RS25100 or (BMQ_RS24210 or BMQ_RS11580 or BMQ_RS21260 or BMQ_RS12170) | -
Acetyl Coenzyme A Acp Transacylase | acyl carrier protein + Acetyl-CoA <-> Acetyl-ACP + CoA | cytosol | 2.3.1.38 | (BMQ_RS03430 or BMQ_RS27190 or BMQ_RS10385) and (BMQ_RS03435 or BMQ_RS26290 or BMQ_RS27420) | -
Malonyl Coenzyme A-Acp Transacylase | acyl carrier protein + Malonyl-CoA <-> CoA + Malonyl-[acyl-carrier protein] | cytosol | 2.3.1.85 | BMQ_RS03940 or BMQ_RS26315 or BMQ_RS20345 | -

Genes: BMQ_RS25100, BMQ_RS11580, BMQ_RS24210, BMQ_RS21260, BMQ_RS12170, BMQ_RS03430, BMQ_RS27190, BMQ_RS10385, BMQ_RS03435, BMQ_RS26290, BMQ_RS27420, BMQ_RS03940, BMQ_RS26315, BMQ_RS20345

Subsystem: Fatty acid oxidation